Organism: Saccharomyces cerevisiae S288C
Source: YMDB

Reactions of these enzymes among the pathway's metabolites
1. PA(14:0/14:1(11Z)) + Hydrogen Ion + Cytidine triphosphate => Pyrophosphate + CDP-DG(14:0/14:1(11Z)); enzyme: Phosphatidate cytidylyltransferase (CDS1), Phosphatidate cytidylyltransferase, mitochondrial (TAM41)
2. CDP-DG(14:0/14:1(11Z)) + Glycerol 3-phosphate => PGP(16:0/16:0) + Hydrogen Ion + Cytidine monophosphate; enzyme: CDP-diacylglycerol--glycerol-3-phosphate 3-phosphatidyltransferase (PGS1)
3. PGP(16:0/16:0) + water => phosphate + PG(16:0/16:0); enzyme: Phosphatidylglycerophosphatase GEP4, mitochondrial (GEP4)
4. PG(16:0/16:0) + CDP-DG(14:1(9Z)/20:1(13Z)) => Cytidine monophosphate + Hydrogen Ion + CL(14:0/14:1(11Z)/14:1(9Z)/20:1(13Z)); enzyme: Cardiolipin synthase (CRD1)
5. CL(14:0/14:1(11Z)/14:1(9Z)/20:1(13Z)) => 1-MLCL(0:0/16:0/16:0/16:0); enzyme: Cld1p (N1P9W4)
6. 2-MLCL(16:0/16:0/16:0/0:0) => CL(14:0/14:1(11Z)/14:1(9Z)/20:1(13Z)); enzyme: Taz1p (N1NWI7)

Proteins
Probable 1-acyl-sn-glycerol-3-phosphate acyltransferase (SLC1, YDL052C, P33333); Glycerol-3-phosphate O-acyltransferase 1 (GPT1, YBL011W, P32784); Glycerol-3-phosphate O-acyltransferase 2 (GPT2, YKR067W, P36148); Lysophospholipid acyltransferase (ALE1, YOR175C, Q08548); CDP-diacylglycerol--glycerol-3-phosphate 3-phosphatidyltransferase (PGS1, YCL004W, P25578); Phosphatidate cytidylyltransferase (CDS1, YBR029C, P38221); Cardiolipin synthase (CRD1, YDL142C, Q07560); Lipase 5 (TGL5, YOR081C, Q12043); Lipase 4 (TGL4, YKR089C, P36165); Phosphatidylglycerophosphatase GEP4, mitochondrial (GEP4, YHR100C, P38812); Taz1p (N1NWI7); Cld1p (N1P9W4); Mitochondrial distribution and morphology protein 35 (MDM35, YKL053C-A, O60200); Mitochondrial distribution and morphology protein 10 (MDM10, YAL010C, P18409); Maintenance of mitochondrial morphology protein 1 (MMM1, YLL006W, P41800); Mitochondrial distribution and morphology protein 34 (MDM34, YGL219C, P53083); Phosphatidate cytidylyltransferase, mitochondrial (TAM41, YGR046W, P53230); Protein UPS1, mitochondrial (UPS1, YLR193C, Q05776); Lysophosphatidic acid:oleoyl-CoA acyltransferase 1 (LOA1, YPR139C, Q06508); Mitochondrial distribution and morphology protein 12 (MDM12, YOL009C, Q92328)

Metabolites
Coenzyme A; Glycerol 3-phosphate; Pyrophosphate; LPA(16:0/0:0); Cytidine triphosphate; Palmityl-CoA; Dihydroxyacetone phosphate; Cytidine monophosphate; NADPH; NADP; hexadec-2-enoyl-CoA; palmitoyl-CoA; hydron; water; phosphate; PA(16:0/16:1(9Z)); CL(14:0/14:1(11Z)/14:1(9Z)/20:1(13Z)); 1-MLCL(0:0/16:0/16:0/16:0); 2-MLCL(16:0/16:0/16:0/0:0); CDP-DG(14:0/14:1(11Z)); CDP-DG(14:1(9Z)/20:1(13Z)); PA(14:0/14:1(11Z)); PGP(16:0/16:0); PG(16:0/16:0); Glycerone phosphate

Pathway: Cardiolipin Biosynthesis CL(14:0/14:1(11Z)/14:1(9Z)/20:1(13Z)) (PW008294)